Prostaglandin biosynthesis in Homo sapiens
Subsystem of ecModel_batch (SysBioChalmers/EnzymeConstrained_humanModels), a genome-scale metabolic model of Homo sapiens. It holds 169 reactions and 21 genes.

1. (No1) (HMR_1313No1)
   prostaglandin H2 [endoplasmic reticulum] + 1.025e-05 prot_P24557 [extracellular] → thromboxane A2 [endoplasmic reticulum]
   Genes: TBXAS1

2. HMR 1332 (HMR_1332)
   H2O + prostaglandin J2 → prostaglandin D2  (cytosol)

3. (reversible) (HMR_1332_REV)
   prostaglandin D2 → H2O + prostaglandin J2  (cytosol)

4. (reversible) (HMR_1375_REV)
   prostaglandin J2 → 15-deoxy-prostaglandin J2 + H2O  (cytosol)

5. HMR_1375
   15-deoxy-prostaglandin J2 + H2O → prostaglandin J2  (cytosol)

6. (arm) (arm_HMR_1367)
   GSH + prostaglandin J2 → pmet_HMR_1367  (cytosol)
   Genes: MGST1 or GSTO2 or GSTP1 or MGST2 or GSTZ1 or GSTM1 or MGST3 or GSTO1 or GSTM4 or GSTA4 or AKR1C3 or GSTK1 or GSTM2

7. (No1) (HMR_1367No1)
   2.0276e-07 prot_P10620 [extracellular] + pmet_HMR_1367 [cytosol] → S-(PGJ2)-glutathione [cytosol]
   Genes: MGST1

8. (reversible) (arm) (arm_HMR_1367_REV)
   S-(PGJ2)-glutathione → pmet_HMR_1367_REV  (cytosol)
   Genes: MGST1 or GSTO2 or GSTP1 or MGST2 or GSTZ1 or GSTM1 or MGST3 or GSTO1 or GSTM4 or GSTA4 or AKR1C3 or GSTK1 or GSTM2

9. (reversible) (No1) (HMR_1367_REVNo1)
   2.8935e-08 prot_P10620 [extracellular] + pmet_HMR_1367_REV [cytosol] → GSH [cytosol] + prostaglandin J2 [cytosol]
   Genes: MGST1

10. (arm) (arm_HMR_1370)
   GSH + prostaglandin A2 → pmet_HMR_1370  (cytosol)
   Genes: MGST1 or GSTO2 or GSTP1 or MGST2 or GSTZ1 or GSTM1 or MGST3 or GSTO1 or GSTM4 or GSTA4 or GSTK1 or GSTM2

11. (No1) (HMR_1370No1)
   2.0276e-07 prot_P10620 [extracellular] + pmet_HMR_1370 [cytosol] → S-(PGA2)-glutathione [cytosol]
   Genes: MGST1

12. (reversible) (arm) (arm_HMR_1370_REV)
   S-(PGA2)-glutathione → pmet_HMR_1370_REV  (cytosol)
   Genes: MGST1 or GSTO2 or GSTP1 or MGST2 or GSTZ1 or GSTM1 or MGST3 or GSTO1 or GSTM4 or GSTA4 or GSTK1 or GSTM2

13. (reversible) (No1) (HMR_1370_REVNo1)
   2.8935e-08 prot_P10620 [extracellular] + pmet_HMR_1370_REV [cytosol] → GSH [cytosol] + prostaglandin A2 [cytosol]
   Genes: MGST1

14. (arm) (arm_HMR_1379)
   delta-12-prostaglandin J2 + GSH → pmet_HMR_1379  (cytosol)
   Genes: MGST1 or GSTO2 or GSTP1 or MGST2 or GSTZ1 or GSTM1 or MGST3 or GSTO1 or GSTM4 or GSTA4 or GSTK1 or GSTM2

15. (No1) (HMR_1379No1)
   2.0276e-07 prot_P10620 [extracellular] + pmet_HMR_1379 [cytosol] → S-(9-deoxy-delta9,12-PGD2)-glutathione [cytosol]
   Genes: MGST1

16. (No1) (HMR_1382No1)
   H+ [cytosol] + NADPH [cytosol] + S-(9-deoxy-delta9,12-PGD2)-glutathione [cytosol] + 0.0036075 prot_P42330 [extracellular] → NADP+ [cytosol] + S-(11-OH-9-deoxy-delta9,12-PGD2)-glutathione [cytosol]
   Genes: AKR1C3

17. (reversible) (No1) (HMR_1382_REVNo1)
   NADP+ [cytosol] + S-(11-OH-9-deoxy-delta9,12-PGD2)-glutathione [cytosol] + 1.1067e-06 prot_P42330 [extracellular] → H+ [cytosol] + NADPH [cytosol] + S-(9-deoxy-delta9,12-PGD2)-glutathione [cytosol]
   Genes: AKR1C3

18. (reversible) (arm) (arm_HMR_1379_REV)
   S-(9-deoxy-delta9,12-PGD2)-glutathione → pmet_HMR_1379_REV  (cytosol)
   Genes: MGST1 or GSTO2 or GSTP1 or MGST2 or GSTZ1 or GSTM1 or MGST3 or GSTO1 or GSTM4 or GSTA4 or GSTK1 or GSTM2

19. (reversible) (No1) (HMR_1379_REVNo1)
   2.8935e-08 prot_P10620 [extracellular] + pmet_HMR_1379_REV [cytosol] → delta-12-prostaglandin J2 [cytosol] + GSH [cytosol]
   Genes: MGST1

20. (arm) (arm_HMR_1384)
   9-deoxy-delta12-PGD2 + GSH → pmet_HMR_1384  (cytosol)
   Genes: MGST1 or GSTO2 or GSTP1 or MGST2 or GSTZ1 or GSTM1 or MGST3 or GSTO1 or GSTM4 or GSTA4 or GSTK1 or GSTM2

21. (No1) (HMR_1384No1)
   2.0276e-07 prot_P10620 [extracellular] + pmet_HMR_1384 [cytosol] → S-(9-deoxy-delta12-PGD2)-glutathione [cytosol]
   Genes: MGST1

22. (No1) (HMR_1387No1)
   H+ [cytosol] + NADPH [cytosol] + S-(9-deoxy-delta12-PGD2)-glutathione [cytosol] + 0.0036075 prot_P42330 [extracellular] → NADP+ [cytosol] + S-(11-hydroxy-9-deoxy-delta12-PGD2)-glutathione [cytosol]
   Genes: AKR1C3

23. (reversible) (No1) (HMR_1387_REVNo1)
   NADP+ [cytosol] + S-(11-hydroxy-9-deoxy-delta12-PGD2)-glutathione [cytosol] + 1.1067e-06 prot_P42330 [extracellular] → H+ [cytosol] + NADPH [cytosol] + S-(9-deoxy-delta12-PGD2)-glutathione [cytosol]
   Genes: AKR1C3

24. (reversible) (arm) (arm_HMR_1384_REV)
   S-(9-deoxy-delta12-PGD2)-glutathione → pmet_HMR_1384_REV  (cytosol)
   Genes: MGST1 or GSTO2 or GSTP1 or MGST2 or GSTZ1 or GSTM1 or MGST3 or GSTO1 or GSTM4 or GSTA4 or GSTK1 or GSTM2

25. (reversible) (No1) (HMR_1384_REVNo1)
   2.8935e-08 prot_P10620 [extracellular] + pmet_HMR_1384_REV [cytosol] → 9-deoxy-delta12-PGD2 [cytosol] + GSH [cytosol]
   Genes: MGST1

26. (arm) (arm_HMR_1398)
   GSH + prostaglandin A1 → pmet_HMR_1398  (cytosol)
   Genes: MGST1 or GSTO2 or GSTP1 or MGST2 or GSTZ1 or GSTM1 or MGST3 or GSTO1 or GSTM4 or GSTA4 or GSTK1 or GSTM2

27. (No1) (HMR_1398No1)
   2.0276e-07 prot_P10620 [extracellular] + pmet_HMR_1398 [cytosol] → S-(PGA1)-glutathione [cytosol]
   Genes: MGST1

28. (reversible) (arm) (arm_HMR_1398_REV)
   S-(PGA1)-glutathione → pmet_HMR_1398_REV  (cytosol)
   Genes: MGST1 or GSTO2 or GSTP1 or MGST2 or GSTZ1 or GSTM1 or MGST3 or GSTO1 or GSTM4 or GSTA4 or GSTK1 or GSTM2

29. (reversible) (No1) (HMR_1398_REVNo1)
   2.8935e-08 prot_P10620 [extracellular] + pmet_HMR_1398_REV [cytosol] → GSH [cytosol] + prostaglandin A1 [cytosol]
   Genes: MGST1

30. (No1) (HMR_1395No1)
   H2O [cytosol] + prostaglandin A1 [cytosol] + 0.00021368 prot_O95059 [extracellular] → prostaglandin E1 [cytosol]
   Genes: RPP14

31. (arm) (arm_HMR_1394)
   prostaglandin E1 → pmet_HMR_1394  (cytosol)
   Genes: PTGES3 or PTGES2

32. (No1) (HMR_1394No1)
   3.7037e-06 prot_Q15185 [extracellular] + pmet_HMR_1394 [cytosol] → prostaglandin H1 [cytosol]
   Genes: PTGES3

33. (reversible) (arm) (arm_HMR_1394_REV)
   prostaglandin H1 → pmet_HMR_1394_REV  (cytosol)
   Genes: PTGES3 or PTGES2

34. (reversible) (No1) (HMR_1394_REVNo1)
   3.7037e-06 prot_Q15185 [extracellular] + pmet_HMR_1394_REV [cytosol] → prostaglandin E1 [cytosol]
   Genes: PTGES3

35. (reversible) (No1) (HMR_1395_REVNo1)
   prostaglandin E1 [cytosol] + 0.00021368 prot_O95059 [extracellular] → H2O [cytosol] + prostaglandin A1 [cytosol]
   Genes: RPP14

36. (reversible) (No2) (HMR_1394_REVNo2)
   3.7037e-06 prot_Q9H7Z7 [extracellular] + pmet_HMR_1394_REV [cytosol] → prostaglandin E1 [cytosol]
   Genes: PTGES2

37. (No2) (HMR_1394No2)
   3.7037e-06 prot_Q9H7Z7 [extracellular] + pmet_HMR_1394 [cytosol] → prostaglandin H1 [cytosol]
   Genes: PTGES2

38. (reversible) (No2) (HMR_1398_REVNo2)
   2.8935e-08 prot_Q9H4Y5 [extracellular] + pmet_HMR_1398_REV [cytosol] → GSH [cytosol] + prostaglandin A1 [cytosol]
   Genes: GSTO2

39. (reversible) (No3) (HMR_1398_REVNo3)
   2.8935e-08 prot_P09211 [extracellular] + pmet_HMR_1398_REV [cytosol] → GSH [cytosol] + prostaglandin A1 [cytosol]
   Genes: GSTP1

40. (reversible) (No4) (HMR_1398_REVNo4)
   2.8935e-08 prot_Q99735 [extracellular] + pmet_HMR_1398_REV [cytosol] → GSH [cytosol] + prostaglandin A1 [cytosol]
   Genes: MGST2

41. (reversible) (No5) (HMR_1398_REVNo5)
   2.8935e-08 prot_O43708 [extracellular] + pmet_HMR_1398_REV [cytosol] → GSH [cytosol] + prostaglandin A1 [cytosol]
   Genes: GSTZ1

42. (reversible) (No6) (HMR_1398_REVNo6)
   2.8935e-08 prot_P09488 [extracellular] + pmet_HMR_1398_REV [cytosol] → GSH [cytosol] + prostaglandin A1 [cytosol]
   Genes: GSTM1

43. (reversible) (No7) (HMR_1398_REVNo7)
   2.8935e-08 prot_O14880 [extracellular] + pmet_HMR_1398_REV [cytosol] → GSH [cytosol] + prostaglandin A1 [cytosol]
   Genes: MGST3

44. (reversible) (No8) (HMR_1398_REVNo8)
   2.8935e-08 prot_P78417 [extracellular] + pmet_HMR_1398_REV [cytosol] → GSH [cytosol] + prostaglandin A1 [cytosol]
   Genes: GSTO1

45. (reversible) (No9) (HMR_1398_REVNo9)
   2.8935e-08 prot_Q03013 [extracellular] + pmet_HMR_1398_REV [cytosol] → GSH [cytosol] + prostaglandin A1 [cytosol]
   Genes: GSTM4

46. (reversible) (No10) (HMR_1398_REVNo10)
   2.8935e-08 prot_O15217 [extracellular] + pmet_HMR_1398_REV [cytosol] → GSH [cytosol] + prostaglandin A1 [cytosol]
   Genes: GSTA4

47. (reversible) (No11) (HMR_1398_REVNo11)
   2.8935e-08 prot_Q9Y2Q3 [extracellular] + pmet_HMR_1398_REV [cytosol] → GSH [cytosol] + prostaglandin A1 [cytosol]
   Genes: GSTK1

48. (reversible) (No12) (HMR_1398_REVNo12)
   2.8935e-08 prot_P28161 [extracellular] + pmet_HMR_1398_REV [cytosol] → GSH [cytosol] + prostaglandin A1 [cytosol]
   Genes: GSTM2

49. (No2) (HMR_1398No2)
   2.0276e-07 prot_Q9H4Y5 [extracellular] + pmet_HMR_1398 [cytosol] → S-(PGA1)-glutathione [cytosol]
   Genes: GSTO2

50. (No3) (HMR_1398No3)
   2.0276e-07 prot_P09211 [extracellular] + pmet_HMR_1398 [cytosol] → S-(PGA1)-glutathione [cytosol]
   Genes: GSTP1

51. (No4) (HMR_1398No4)
   2.0276e-07 prot_Q99735 [extracellular] + pmet_HMR_1398 [cytosol] → S-(PGA1)-glutathione [cytosol]
   Genes: MGST2

52. (No5) (HMR_1398No5)
   2.0276e-07 prot_O43708 [extracellular] + pmet_HMR_1398 [cytosol] → S-(PGA1)-glutathione [cytosol]
   Genes: GSTZ1

53. (No6) (HMR_1398No6)
   2.0276e-07 prot_P09488 [extracellular] + pmet_HMR_1398 [cytosol] → S-(PGA1)-glutathione [cytosol]
   Genes: GSTM1

54. (No7) (HMR_1398No7)
   2.0276e-07 prot_O14880 [extracellular] + pmet_HMR_1398 [cytosol] → S-(PGA1)-glutathione [cytosol]
   Genes: MGST3

55. (No8) (HMR_1398No8)
   2.0276e-07 prot_P78417 [extracellular] + pmet_HMR_1398 [cytosol] → S-(PGA1)-glutathione [cytosol]
   Genes: GSTO1

56. (No9) (HMR_1398No9)
   2.0276e-07 prot_Q03013 [extracellular] + pmet_HMR_1398 [cytosol] → S-(PGA1)-glutathione [cytosol]
   Genes: GSTM4

57. (No10) (HMR_1398No10)
   2.0276e-07 prot_O15217 [extracellular] + pmet_HMR_1398 [cytosol] → S-(PGA1)-glutathione [cytosol]
   Genes: GSTA4

58. (No11) (HMR_1398No11)
   2.0276e-07 prot_Q9Y2Q3 [extracellular] + pmet_HMR_1398 [cytosol] → S-(PGA1)-glutathione [cytosol]
   Genes: GSTK1

59. (No12) (HMR_1398No12)
   2.0276e-07 prot_P28161 [extracellular] + pmet_HMR_1398 [cytosol] → S-(PGA1)-glutathione [cytosol]
   Genes: GSTM2

60. (reversible) (No2) (HMR_1384_REVNo2)
   2.8935e-08 prot_Q9H4Y5 [extracellular] + pmet_HMR_1384_REV [cytosol] → 9-deoxy-delta12-PGD2 [cytosol] + GSH [cytosol]
   Genes: GSTO2

61. (reversible) (No3) (HMR_1384_REVNo3)
   2.8935e-08 prot_P09211 [extracellular] + pmet_HMR_1384_REV [cytosol] → 9-deoxy-delta12-PGD2 [cytosol] + GSH [cytosol]
   Genes: GSTP1

62. (reversible) (No4) (HMR_1384_REVNo4)
   2.8935e-08 prot_Q99735 [extracellular] + pmet_HMR_1384_REV [cytosol] → 9-deoxy-delta12-PGD2 [cytosol] + GSH [cytosol]
   Genes: MGST2

63. (reversible) (No5) (HMR_1384_REVNo5)
   2.8935e-08 prot_O43708 [extracellular] + pmet_HMR_1384_REV [cytosol] → 9-deoxy-delta12-PGD2 [cytosol] + GSH [cytosol]
   Genes: GSTZ1

64. (reversible) (No6) (HMR_1384_REVNo6)
   2.8935e-08 prot_P09488 [extracellular] + pmet_HMR_1384_REV [cytosol] → 9-deoxy-delta12-PGD2 [cytosol] + GSH [cytosol]
   Genes: GSTM1

65. (reversible) (No7) (HMR_1384_REVNo7)
   2.8935e-08 prot_O14880 [extracellular] + pmet_HMR_1384_REV [cytosol] → 9-deoxy-delta12-PGD2 [cytosol] + GSH [cytosol]
   Genes: MGST3

66. (reversible) (No8) (HMR_1384_REVNo8)
   2.8935e-08 prot_P78417 [extracellular] + pmet_HMR_1384_REV [cytosol] → 9-deoxy-delta12-PGD2 [cytosol] + GSH [cytosol]
   Genes: GSTO1

67. (reversible) (No9) (HMR_1384_REVNo9)
   2.8935e-08 prot_Q03013 [extracellular] + pmet_HMR_1384_REV [cytosol] → 9-deoxy-delta12-PGD2 [cytosol] + GSH [cytosol]
   Genes: GSTM4

68. (reversible) (No10) (HMR_1384_REVNo10)
   2.8935e-08 prot_O15217 [extracellular] + pmet_HMR_1384_REV [cytosol] → 9-deoxy-delta12-PGD2 [cytosol] + GSH [cytosol]
   Genes: GSTA4

69. (reversible) (No11) (HMR_1384_REVNo11)
   2.8935e-08 prot_Q9Y2Q3 [extracellular] + pmet_HMR_1384_REV [cytosol] → 9-deoxy-delta12-PGD2 [cytosol] + GSH [cytosol]
   Genes: GSTK1

70. (reversible) (No12) (HMR_1384_REVNo12)
   2.8935e-08 prot_P28161 [extracellular] + pmet_HMR_1384_REV [cytosol] → 9-deoxy-delta12-PGD2 [cytosol] + GSH [cytosol]
   Genes: GSTM2

71. (No2) (HMR_1384No2)
   2.0276e-07 prot_Q9H4Y5 [extracellular] + pmet_HMR_1384 [cytosol] → S-(9-deoxy-delta12-PGD2)-glutathione [cytosol]
   Genes: GSTO2

72. (No3) (HMR_1384No3)
   2.0276e-07 prot_P09211 [extracellular] + pmet_HMR_1384 [cytosol] → S-(9-deoxy-delta12-PGD2)-glutathione [cytosol]
   Genes: GSTP1

73. (No4) (HMR_1384No4)
   2.0276e-07 prot_Q99735 [extracellular] + pmet_HMR_1384 [cytosol] → S-(9-deoxy-delta12-PGD2)-glutathione [cytosol]
   Genes: MGST2

74. (No5) (HMR_1384No5)
   2.0276e-07 prot_O43708 [extracellular] + pmet_HMR_1384 [cytosol] → S-(9-deoxy-delta12-PGD2)-glutathione [cytosol]
   Genes: GSTZ1

75. (No6) (HMR_1384No6)
   2.0276e-07 prot_P09488 [extracellular] + pmet_HMR_1384 [cytosol] → S-(9-deoxy-delta12-PGD2)-glutathione [cytosol]
   Genes: GSTM1

76. (No7) (HMR_1384No7)
   2.0276e-07 prot_O14880 [extracellular] + pmet_HMR_1384 [cytosol] → S-(9-deoxy-delta12-PGD2)-glutathione [cytosol]
   Genes: MGST3

77. (No8) (HMR_1384No8)
   2.0276e-07 prot_P78417 [extracellular] + pmet_HMR_1384 [cytosol] → S-(9-deoxy-delta12-PGD2)-glutathione [cytosol]
   Genes: GSTO1

78. (No9) (HMR_1384No9)
   2.0276e-07 prot_Q03013 [extracellular] + pmet_HMR_1384 [cytosol] → S-(9-deoxy-delta12-PGD2)-glutathione [cytosol]
   Genes: GSTM4

79. (No10) (HMR_1384No10)
   2.0276e-07 prot_O15217 [extracellular] + pmet_HMR_1384 [cytosol] → S-(9-deoxy-delta12-PGD2)-glutathione [cytosol]
   Genes: GSTA4

80. (No11) (HMR_1384No11)
   2.0276e-07 prot_Q9Y2Q3 [extracellular] + pmet_HMR_1384 [cytosol] → S-(9-deoxy-delta12-PGD2)-glutathione [cytosol]
   Genes: GSTK1

81. (No12) (HMR_1384No12)
   2.0276e-07 prot_P28161 [extracellular] + pmet_HMR_1384 [cytosol] → S-(9-deoxy-delta12-PGD2)-glutathione [cytosol]
   Genes: GSTM2

82. (reversible) (No2) (HMR_1379_REVNo2)
   2.8935e-08 prot_Q9H4Y5 [extracellular] + pmet_HMR_1379_REV [cytosol] → delta-12-prostaglandin J2 [cytosol] + GSH [cytosol]
   Genes: GSTO2

83. (reversible) (No3) (HMR_1379_REVNo3)
   2.8935e-08 prot_P09211 [extracellular] + pmet_HMR_1379_REV [cytosol] → delta-12-prostaglandin J2 [cytosol] + GSH [cytosol]
   Genes: GSTP1

84. (reversible) (No4) (HMR_1379_REVNo4)
   2.8935e-08 prot_Q99735 [extracellular] + pmet_HMR_1379_REV [cytosol] → delta-12-prostaglandin J2 [cytosol] + GSH [cytosol]
   Genes: MGST2

85. (reversible) (No5) (HMR_1379_REVNo5)
   2.8935e-08 prot_O43708 [extracellular] + pmet_HMR_1379_REV [cytosol] → delta-12-prostaglandin J2 [cytosol] + GSH [cytosol]
   Genes: GSTZ1

86. (reversible) (No6) (HMR_1379_REVNo6)
   2.8935e-08 prot_P09488 [extracellular] + pmet_HMR_1379_REV [cytosol] → delta-12-prostaglandin J2 [cytosol] + GSH [cytosol]
   Genes: GSTM1

87. (reversible) (No7) (HMR_1379_REVNo7)
   2.8935e-08 prot_O14880 [extracellular] + pmet_HMR_1379_REV [cytosol] → delta-12-prostaglandin J2 [cytosol] + GSH [cytosol]
   Genes: MGST3

88. (reversible) (No8) (HMR_1379_REVNo8)
   2.8935e-08 prot_P78417 [extracellular] + pmet_HMR_1379_REV [cytosol] → delta-12-prostaglandin J2 [cytosol] + GSH [cytosol]
   Genes: GSTO1

89. (reversible) (No9) (HMR_1379_REVNo9)
   2.8935e-08 prot_Q03013 [extracellular] + pmet_HMR_1379_REV [cytosol] → delta-12-prostaglandin J2 [cytosol] + GSH [cytosol]
   Genes: GSTM4

90. (reversible) (No10) (HMR_1379_REVNo10)
   2.8935e-08 prot_O15217 [extracellular] + pmet_HMR_1379_REV [cytosol] → delta-12-prostaglandin J2 [cytosol] + GSH [cytosol]
   Genes: GSTA4

91. (reversible) (No11) (HMR_1379_REVNo11)
   2.8935e-08 prot_Q9Y2Q3 [extracellular] + pmet_HMR_1379_REV [cytosol] → delta-12-prostaglandin J2 [cytosol] + GSH [cytosol]
   Genes: GSTK1

92. (reversible) (No12) (HMR_1379_REVNo12)
   2.8935e-08 prot_P28161 [extracellular] + pmet_HMR_1379_REV [cytosol] → delta-12-prostaglandin J2 [cytosol] + GSH [cytosol]
   Genes: GSTM2

93. (No2) (HMR_1379No2)
   2.0276e-07 prot_Q9H4Y5 [extracellular] + pmet_HMR_1379 [cytosol] → S-(9-deoxy-delta9,12-PGD2)-glutathione [cytosol]
   Genes: GSTO2

94. (No3) (HMR_1379No3)
   2.0276e-07 prot_P09211 [extracellular] + pmet_HMR_1379 [cytosol] → S-(9-deoxy-delta9,12-PGD2)-glutathione [cytosol]
   Genes: GSTP1

95. (No4) (HMR_1379No4)
   2.0276e-07 prot_Q99735 [extracellular] + pmet_HMR_1379 [cytosol] → S-(9-deoxy-delta9,12-PGD2)-glutathione [cytosol]
   Genes: MGST2

96. (No5) (HMR_1379No5)
   2.0276e-07 prot_O43708 [extracellular] + pmet_HMR_1379 [cytosol] → S-(9-deoxy-delta9,12-PGD2)-glutathione [cytosol]
   Genes: GSTZ1

97. (No6) (HMR_1379No6)
   2.0276e-07 prot_P09488 [extracellular] + pmet_HMR_1379 [cytosol] → S-(9-deoxy-delta9,12-PGD2)-glutathione [cytosol]
   Genes: GSTM1

98. (No7) (HMR_1379No7)
   2.0276e-07 prot_O14880 [extracellular] + pmet_HMR_1379 [cytosol] → S-(9-deoxy-delta9,12-PGD2)-glutathione [cytosol]
   Genes: MGST3

99. (No8) (HMR_1379No8)
   2.0276e-07 prot_P78417 [extracellular] + pmet_HMR_1379 [cytosol] → S-(9-deoxy-delta9,12-PGD2)-glutathione [cytosol]
   Genes: GSTO1

100. (No9) (HMR_1379No9)
   2.0276e-07 prot_Q03013 [extracellular] + pmet_HMR_1379 [cytosol] → S-(9-deoxy-delta9,12-PGD2)-glutathione [cytosol]
   Genes: GSTM4

101. (No10) (HMR_1379No10)
   2.0276e-07 prot_O15217 [extracellular] + pmet_HMR_1379 [cytosol] → S-(9-deoxy-delta9,12-PGD2)-glutathione [cytosol]
   Genes: GSTA4

102. (No11) (HMR_1379No11)
   2.0276e-07 prot_Q9Y2Q3 [extracellular] + pmet_HMR_1379 [cytosol] → S-(9-deoxy-delta9,12-PGD2)-glutathione [cytosol]
   Genes: GSTK1

103. (No12) (HMR_1379No12)
   2.0276e-07 prot_P28161 [extracellular] + pmet_HMR_1379 [cytosol] → S-(9-deoxy-delta9,12-PGD2)-glutathione [cytosol]
   Genes: GSTM2

104. (No1) (HMR_1321No1)
   H2O [cytosol] + prostaglandin A2 [cytosol] + 0.00021368 prot_O95059 [extracellular] → prostaglandin E2 [cytosol]
   Genes: RPP14

105. (reversible) (No1) (HMR_1321_REVNo1)
   prostaglandin E2 [cytosol] + 0.00021368 prot_O95059 [extracellular] → H2O [cytosol] + prostaglandin A2 [cytosol]
   Genes: RPP14

106. (reversible) (No2) (HMR_1370_REVNo2)
   2.8935e-08 prot_Q9H4Y5 [extracellular] + pmet_HMR_1370_REV [cytosol] → GSH [cytosol] + prostaglandin A2 [cytosol]
   Genes: GSTO2

107. (reversible) (No3) (HMR_1370_REVNo3)
   2.8935e-08 prot_P09211 [extracellular] + pmet_HMR_1370_REV [cytosol] → GSH [cytosol] + prostaglandin A2 [cytosol]
   Genes: GSTP1

108. (reversible) (No4) (HMR_1370_REVNo4)
   2.8935e-08 prot_Q99735 [extracellular] + pmet_HMR_1370_REV [cytosol] → GSH [cytosol] + prostaglandin A2 [cytosol]
   Genes: MGST2

109. (reversible) (No5) (HMR_1370_REVNo5)
   2.8935e-08 prot_O43708 [extracellular] + pmet_HMR_1370_REV [cytosol] → GSH [cytosol] + prostaglandin A2 [cytosol]
   Genes: GSTZ1

110. (reversible) (No6) (HMR_1370_REVNo6)
   2.8935e-08 prot_P09488 [extracellular] + pmet_HMR_1370_REV [cytosol] → GSH [cytosol] + prostaglandin A2 [cytosol]
   Genes: GSTM1

111. (reversible) (No7) (HMR_1370_REVNo7)
   2.8935e-08 prot_O14880 [extracellular] + pmet_HMR_1370_REV [cytosol] → GSH [cytosol] + prostaglandin A2 [cytosol]
   Genes: MGST3

112. (reversible) (No8) (HMR_1370_REVNo8)
   2.8935e-08 prot_P78417 [extracellular] + pmet_HMR_1370_REV [cytosol] → GSH [cytosol] + prostaglandin A2 [cytosol]
   Genes: GSTO1

113. (reversible) (No9) (HMR_1370_REVNo9)
   2.8935e-08 prot_Q03013 [extracellular] + pmet_HMR_1370_REV [cytosol] → GSH [cytosol] + prostaglandin A2 [cytosol]
   Genes: GSTM4

114. (reversible) (No10) (HMR_1370_REVNo10)
   2.8935e-08 prot_O15217 [extracellular] + pmet_HMR_1370_REV [cytosol] → GSH [cytosol] + prostaglandin A2 [cytosol]
   Genes: GSTA4

115. (reversible) (No11) (HMR_1370_REVNo11)
   2.8935e-08 prot_Q9Y2Q3 [extracellular] + pmet_HMR_1370_REV [cytosol] → GSH [cytosol] + prostaglandin A2 [cytosol]
   Genes: GSTK1

116. (reversible) (No12) (HMR_1370_REVNo12)
   2.8935e-08 prot_P28161 [extracellular] + pmet_HMR_1370_REV [cytosol] → GSH [cytosol] + prostaglandin A2 [cytosol]
   Genes: GSTM2

117. (No2) (HMR_1370No2)
   2.0276e-07 prot_Q9H4Y5 [extracellular] + pmet_HMR_1370 [cytosol] → S-(PGA2)-glutathione [cytosol]
   Genes: GSTO2

118. (No3) (HMR_1370No3)
   2.0276e-07 prot_P09211 [extracellular] + pmet_HMR_1370 [cytosol] → S-(PGA2)-glutathione [cytosol]
   Genes: GSTP1

119. (No4) (HMR_1370No4)
   2.0276e-07 prot_Q99735 [extracellular] + pmet_HMR_1370 [cytosol] → S-(PGA2)-glutathione [cytosol]
   Genes: MGST2

120. (No5) (HMR_1370No5)
   2.0276e-07 prot_O43708 [extracellular] + pmet_HMR_1370 [cytosol] → S-(PGA2)-glutathione [cytosol]
   Genes: GSTZ1

121. (No6) (HMR_1370No6)
   2.0276e-07 prot_P09488 [extracellular] + pmet_HMR_1370 [cytosol] → S-(PGA2)-glutathione [cytosol]
   Genes: GSTM1

122. (No7) (HMR_1370No7)
   2.0276e-07 prot_O14880 [extracellular] + pmet_HMR_1370 [cytosol] → S-(PGA2)-glutathione [cytosol]
   Genes: MGST3

123. (No8) (HMR_1370No8)
   2.0276e-07 prot_P78417 [extracellular] + pmet_HMR_1370 [cytosol] → S-(PGA2)-glutathione [cytosol]
   Genes: GSTO1

124. (No9) (HMR_1370No9)
   2.0276e-07 prot_Q03013 [extracellular] + pmet_HMR_1370 [cytosol] → S-(PGA2)-glutathione [cytosol]
   Genes: GSTM4

125. (No10) (HMR_1370No10)
   2.0276e-07 prot_O15217 [extracellular] + pmet_HMR_1370 [cytosol] → S-(PGA2)-glutathione [cytosol]
   Genes: GSTA4

126. (No11) (HMR_1370No11)
   2.0276e-07 prot_Q9Y2Q3 [extracellular] + pmet_HMR_1370 [cytosol] → S-(PGA2)-glutathione [cytosol]
   Genes: GSTK1

127. (No12) (HMR_1370No12)
   2.0276e-07 prot_P28161 [extracellular] + pmet_HMR_1370 [cytosol] → S-(PGA2)-glutathione [cytosol]
   Genes: GSTM2

128. (reversible) (No2) (HMR_1367_REVNo2)
   2.8935e-08 prot_Q9H4Y5 [extracellular] + pmet_HMR_1367_REV [cytosol] → GSH [cytosol] + prostaglandin J2 [cytosol]
   Genes: GSTO2

129. (reversible) (No3) (HMR_1367_REVNo3)
   2.8935e-08 prot_P09211 [extracellular] + pmet_HMR_1367_REV [cytosol] → GSH [cytosol] + prostaglandin J2 [cytosol]
   Genes: GSTP1

130. (reversible) (No4) (HMR_1367_REVNo4)
   2.8935e-08 prot_Q99735 [extracellular] + pmet_HMR_1367_REV [cytosol] → GSH [cytosol] + prostaglandin J2 [cytosol]
   Genes: MGST2

131. (reversible) (No5) (HMR_1367_REVNo5)
   2.8935e-08 prot_O43708 [extracellular] + pmet_HMR_1367_REV [cytosol] → GSH [cytosol] + prostaglandin J2 [cytosol]
   Genes: GSTZ1

132. (reversible) (No6) (HMR_1367_REVNo6)
   2.8935e-08 prot_P09488 [extracellular] + pmet_HMR_1367_REV [cytosol] → GSH [cytosol] + prostaglandin J2 [cytosol]
   Genes: GSTM1

133. (reversible) (No7) (HMR_1367_REVNo7)
   2.8935e-08 prot_O14880 [extracellular] + pmet_HMR_1367_REV [cytosol] → GSH [cytosol] + prostaglandin J2 [cytosol]
   Genes: MGST3

134. (reversible) (No8) (HMR_1367_REVNo8)
   2.8935e-08 prot_P78417 [extracellular] + pmet_HMR_1367_REV [cytosol] → GSH [cytosol] + prostaglandin J2 [cytosol]
   Genes: GSTO1

135. (reversible) (No9) (HMR_1367_REVNo9)
   2.8935e-08 prot_Q03013 [extracellular] + pmet_HMR_1367_REV [cytosol] → GSH [cytosol] + prostaglandin J2 [cytosol]
   Genes: GSTM4

136. (reversible) (No10) (HMR_1367_REVNo10)
   2.8935e-08 prot_O15217 [extracellular] + pmet_HMR_1367_REV [cytosol] → GSH [cytosol] + prostaglandin J2 [cytosol]
   Genes: GSTA4

137. (reversible) (No11) (HMR_1367_REVNo11)
   3.858e-09 prot_P42330 [extracellular] + pmet_HMR_1367_REV [cytosol] → GSH [cytosol] + prostaglandin J2 [cytosol]
   Genes: AKR1C3

138. (reversible) (No12) (HMR_1367_REVNo12)
   2.8935e-08 prot_Q9Y2Q3 [extracellular] + pmet_HMR_1367_REV [cytosol] → GSH [cytosol] + prostaglandin J2 [cytosol]
   Genes: GSTK1

139. (reversible) (No13) (HMR_1367_REVNo13)
   2.8935e-08 prot_P28161 [extracellular] + pmet_HMR_1367_REV [cytosol] → GSH [cytosol] + prostaglandin J2 [cytosol]
   Genes: GSTM2

140. (No2) (HMR_1367No2)
   2.0276e-07 prot_Q9H4Y5 [extracellular] + pmet_HMR_1367 [cytosol] → S-(PGJ2)-glutathione [cytosol]
   Genes: GSTO2

141. (No3) (HMR_1367No3)
   2.0276e-07 prot_P09211 [extracellular] + pmet_HMR_1367 [cytosol] → S-(PGJ2)-glutathione [cytosol]
   Genes: GSTP1

142. (No4) (HMR_1367No4)
   2.0276e-07 prot_Q99735 [extracellular] + pmet_HMR_1367 [cytosol] → S-(PGJ2)-glutathione [cytosol]
   Genes: MGST2

143. (No5) (HMR_1367No5)
   2.0276e-07 prot_O43708 [extracellular] + pmet_HMR_1367 [cytosol] → S-(PGJ2)-glutathione [cytosol]
   Genes: GSTZ1

144. (No6) (HMR_1367No6)
   2.0276e-07 prot_P09488 [extracellular] + pmet_HMR_1367 [cytosol] → S-(PGJ2)-glutathione [cytosol]
   Genes: GSTM1

145. (No7) (HMR_1367No7)
   2.0276e-07 prot_O14880 [extracellular] + pmet_HMR_1367 [cytosol] → S-(PGJ2)-glutathione [cytosol]
   Genes: MGST3

146. (No8) (HMR_1367No8)
   2.0276e-07 prot_P78417 [extracellular] + pmet_HMR_1367 [cytosol] → S-(PGJ2)-glutathione [cytosol]
   Genes: GSTO1

147. (No9) (HMR_1367No9)
   2.0276e-07 prot_Q03013 [extracellular] + pmet_HMR_1367 [cytosol] → S-(PGJ2)-glutathione [cytosol]
   Genes: GSTM4

148. (No10) (HMR_1367No10)
   2.0276e-07 prot_O15217 [extracellular] + pmet_HMR_1367 [cytosol] → S-(PGJ2)-glutathione [cytosol]
   Genes: GSTA4

149. (No11) (HMR_1367No11)
   0.00019841 prot_P42330 [extracellular] + pmet_HMR_1367 [cytosol] → S-(PGJ2)-glutathione [cytosol]
   Genes: AKR1C3

150. (No12) (HMR_1367No12)
   2.0276e-07 prot_Q9Y2Q3 [extracellular] + pmet_HMR_1367 [cytosol] → S-(PGJ2)-glutathione [cytosol]
   Genes: GSTK1

151. (No13) (HMR_1367No13)
   2.0276e-07 prot_P28161 [extracellular] + pmet_HMR_1367 [cytosol] → S-(PGJ2)-glutathione [cytosol]
   Genes: GSTM2

152. (No1) (HMR_1329No1)
   H+ [cytosol] + NADPH [cytosol] + prostaglandin D2 [cytosol] + 0.0036075 prot_P42330 [extracellular] → NADP+ [cytosol] + prostaglandin F2alpha [cytosol]
   Genes: AKR1C3

153. (No1) (HMR_1325No1)
   NAD+ [cytosol] + prostaglandin F2alpha [cytosol] + 1.5288e-07 prot_P42330 [extracellular] → H+ [cytosol] + NADH [cytosol] + prostaglandin H2 [cytosol]
   Genes: AKR1C3

154. (arm) (arm_HMR_1312)
   prostaglandin H2 → pmet_HMR_1312  (cytosol)
   Genes: PTGES3 or PTGES2

155. (No1) (HMR_1312No1)
   5.5556e-06 prot_Q15185 [extracellular] + pmet_HMR_1312 [cytosol] → prostaglandin E2 [cytosol]
   Genes: PTGES3

156. (No2) (HMR_1312No2)
   5.5556e-06 prot_Q9H7Z7 [extracellular] + pmet_HMR_1312 [cytosol] → prostaglandin E2 [cytosol]
   Genes: PTGES2

157. (reversible) (No1) (HMR_1339_REVNo1)
   prostaglandin H2 [cytosol] + 1.025e-05 prot_P24557 [extracellular] → 12(S)-HHT [cytosol] + H+ [cytosol] + malonic-dialdehyde [cytosol]
   Genes: TBXAS1

158. (No1) (HMR_1339No1)
   12(S)-HHT [cytosol] + H+ [cytosol] + malonic-dialdehyde [cytosol] + 4.6764e-06 prot_P24557 [extracellular] → prostaglandin H2 [cytosol]
   Genes: TBXAS1

159. (No1) (HMR_1326No1)
   NADP+ [cytosol] + prostaglandin F2alpha [cytosol] + 1.1067e-06 prot_P42330 [extracellular] → H+ [cytosol] + NADPH [cytosol] + prostaglandin H2 [cytosol]
   Genes: AKR1C3

160. (arm) (arm_HMR_1327)
   NADP+ + prostaglandin F2alpha → pmet_HMR_1327  (cytosol)
   Genes: DHRS4 or CBR3 or AKR1C3

161. (No1) (HMR_1327No1)
   1.1431e-06 prot_Q9BTZ2 [extracellular] + pmet_HMR_1327 [cytosol] → H+ [cytosol] + NADPH [cytosol] + prostaglandin E2 [cytosol]
   Genes: DHRS4

162. (No2) (HMR_1327No2)
   1.1431e-06 prot_O75828 [extracellular] + pmet_HMR_1327 [cytosol] → H+ [cytosol] + NADPH [cytosol] + prostaglandin E2 [cytosol]
   Genes: CBR3

163. (No3) (HMR_1327No3)
   1.1067e-06 prot_P42330 [extracellular] + pmet_HMR_1327 [cytosol] → H+ [cytosol] + NADPH [cytosol] + prostaglandin E2 [cytosol]
   Genes: AKR1C3

164. (reversible) (No1) (HMR_1329_REVNo1)
   NADP+ [cytosol] + prostaglandin F2alpha [cytosol] + 1.1067e-06 prot_P42330 [extracellular] → H+ [cytosol] + NADPH [cytosol] + prostaglandin D2 [cytosol]
   Genes: AKR1C3

165. (No1) (HMR_1344No1)
   15-oxo-prostaglandin E2-glyceryl ester [cytosol] + H+ [cytosol] + NADPH [cytosol] + 5.5556e-06 prot_P15428 [extracellular] → NADP+ [cytosol] + prostaglandin-PGE2-glyceryl ester [cytosol]
   Genes: HPGD

166. (reversible) (No1) (HMR_1344_REVNo1)
   NADP+ [cytosol] + prostaglandin-PGE2-glyceryl ester [cytosol] + 5.5556e-06 prot_P15428 [extracellular] → 15-oxo-prostaglandin E2-glyceryl ester [cytosol] + H+ [cytosol] + NADPH [cytosol]
   Genes: HPGD

167. (No1) (HMR_1346No1)
   arachidonate [cytosol] + ethanolamine [cytosol] + 3.0864e-05 prot_O00519 [extracellular] → anandamide [cytosol] + H2O [cytosol]
   Genes: FAAH

168. (No1) (HMR_1347No1)
   2-arachidonoylglycerol [cytosol] + H2O [cytosol] + 3.0864e-05 prot_O00519 [extracellular] → arachidonate [cytosol] + glycerol [cytosol] + H+ [cytosol]
   Genes: FAAH

169. (reversible) (No1) (HMR_1347_REVNo1)
   arachidonate [cytosol] + glycerol [cytosol] + H+ [cytosol] + 3.0864e-05 prot_O00519 [extracellular] → 2-arachidonoylglycerol [cytosol] + H2O [cytosol]
   Genes: FAAH

Genes: PTGES3, PTGES2, TBXAS1, RPP14, AKR1C3, DHRS4, CBR3, HPGD, FAAH, MGST1, GSTO2, GSTP1, MGST2, GSTZ1, GSTM1, MGST3, GSTO1, GSTM4, GSTA4, GSTK1, GSTM2